Cardiolipin Biosynthesis CL(22:5(7Z,10Z,13Z,16Z,19Z)/22:5(4Z,7Z,10Z,13Z,16Z)/22:6(4Z,7Z,10Z,13Z,16Z,19Z)/18:1(11Z)) (SMP0072545, PW073561)

Organism: Mus musculus
Category: Metabolic

Summary:
Cardiolipin (CL) is an important component of the inner mitochondrial membrane where it constitutes about 20% of the total lipid composition. It is essential for the optimal function of numerous enzymes that are involved in mitochondrial energy metabolism (Wikipedia). Cardiolipin biosynthesis occurs mainly in the mitochondria, but there also exists an alternative synthesis route for CDP-diacylglycerol that takes place in the endoplasmic reticulum. This second route may supplement this pathway. All membrane-localized enzymes are coloured dark green in the image. First, dihydroxyacetone phosphate (or glycerone phosphate) from glycolysis is used by the cytosolic enzyme glycerol-3-phosphate dehydrogenase [NAD(+)] to synthesize sn-glycerol 3-phosphate. Second, the mitochondrial outer membrane enzyme glycerol-3-phosphate acyltransferase esterifies an acyl-group to the sn-1 position of sn-glycerol 3-phosphate to form 1-acyl-sn-glycerol 3-phosphate (lysophosphatidic acid or LPA). Third, the enzyme 1-acyl-sn-glycerol-3-phosphate acyltransferase converts LPA into phosphatidic acid (PA or 1,2-diacyl-sn-glycerol 3-phosphate) by esterifying an acyl-group to the sn-2 position of the glycerol backbone. PA is then transferred to the inner mitochondrial membrane to continue cardiolipin synthesis. Fourth, magnesium-dependent phosphatidate cytidylyltransferase catalyzes the conversion of PA into CDP-diacylglycerol. Fifth, CDP-diacylglycerol--glycerol-3-phosphate 3-phosphatidyltransferase synthesizes phosphatidylglycerophosphate (PGP). Sixth, phosphatidylglycerophosphatase and protein-tyrosine phosphatase dephosphorylates PGP to form phosphatidylglycerol (PG). Last, cardiolipin synthase catalyzes the synthesis of cardiolipin by transferring a phosphatidyl group from a second CDP-diacylglycerol to PG. It requires a divalent metal cation cofactor.

Proteins:
Glycerol-3-phosphate acyltransferase 1, mitochondrial (Gpam, Q61586); Phosphatidylglycerophosphatase and protein-tyrosine phosphatase 1 (Ptpmt1, Q66GT5); CDP-diacylglycerol--glycerol-3-phosphate 3-phosphatidyltransferase, mitochondrial (Pgs1, Q8BHF7); Phosphatidate cytidylyltransferase 2 (Cds2, Q99L43); 1-acyl-sn-glycerol-3-phosphate acyltransferase epsilon (Agpat5, Q9D1E8); Cardiolipin synthase (CMP-forming) (Crls1, Q80ZM8); Glycerol-3-phosphate dehydrogenase [NAD(+)], cytoplasmic (Gpd1, P13707)

Metabolites:
CDP-DG(22:5(7Z,10Z,13Z,16Z,19Z)/22:5(4Z,7Z,10Z,13Z,16Z)); CDP-DG(22:6(4Z,7Z,10Z,13Z,16Z,19Z)/18:1(11Z)); CL(22:5(7Z,10Z,13Z,16Z,19Z)/22:5(4Z,7Z,10Z,13Z,16Z)/22:6(4Z,7Z,10Z,13Z,16Z,19Z)/18:1(11Z)); Clupanodonoyl-CoA; Coenzyme A; Cytidine monophosphate; Cytidine triphosphate; Dihydroxyacetone phosphate; Glycerol 3-phosphate; Hydrogen Ion; LPA(22:5(7Z,10Z,13Z,16Z,19Z)/0:0); NAD; NADH; Osbondoyl-CoA; PA(22:5(7Z,10Z,13Z,16Z,19Z)/22:5(4Z,7Z,10Z,13Z,16Z)); PG(22:5(7Z,10Z,13Z,16Z,19Z)/22:5(4Z,7Z,10Z,13Z,16Z)); PGP(22:5(7Z,10Z,13Z,16Z,19Z)/22:5(4Z,7Z,10Z,13Z,16Z)); Phosphate; Pyrophosphate; Water

Reactions and transport:
1. NADH + Dihydroxyacetone phosphate + Hydrogen Ion => NAD + Glycerol 3-phosphate; catalysed by Glycerol-3-phosphate dehydrogenase [NAD(+)], cytoplasmic (Gpd1)
2. Clupanodonoyl-CoA + Glycerol 3-phosphate => Coenzyme A + LPA(22:5(7Z,10Z,13Z,16Z,19Z)/0:0); catalysed by Glycerol-3-phosphate acyltransferase 1, mitochondrial (Gpam)
3. Osbondoyl-CoA + LPA(22:5(7Z,10Z,13Z,16Z,19Z)/0:0) => Coenzyme A + PA(22:5(7Z,10Z,13Z,16Z,19Z)/22:5(4Z,7Z,10Z,13Z,16Z)); catalysed by 1-acyl-sn-glycerol-3-phosphate acyltransferase epsilon (Agpat5)
4. Transport: PA(22:5(7Z,10Z,13Z,16Z,19Z)/22:5(4Z,7Z,10Z,13Z,16Z)) [Mitochondrial Outer Membrane] => PA(22:5(7Z,10Z,13Z,16Z,19Z)/22:5(4Z,7Z,10Z,13Z,16Z)) [Mitochondrial Inner Membrane]
5. Cytidine triphosphate + PA(22:5(7Z,10Z,13Z,16Z,19Z)/22:5(4Z,7Z,10Z,13Z,16Z)) => CDP-DG(22:5(7Z,10Z,13Z,16Z,19Z)/22:5(4Z,7Z,10Z,13Z,16Z)) + Pyrophosphate; catalysed by Phosphatidate cytidylyltransferase 2 (Cds2); EC 2.7.7.41
6. CDP-DG(22:5(7Z,10Z,13Z,16Z,19Z)/22:5(4Z,7Z,10Z,13Z,16Z)) + Glycerol 3-phosphate => Cytidine monophosphate + PGP(22:5(7Z,10Z,13Z,16Z,19Z)/22:5(4Z,7Z,10Z,13Z,16Z)); catalysed by CDP-diacylglycerol--glycerol-3-phosphate 3-phosphatidyltransferase, mitochondrial (Pgs1); EC 2.7.8.5
7. Water + PGP(22:5(7Z,10Z,13Z,16Z,19Z)/22:5(4Z,7Z,10Z,13Z,16Z)) => PG(22:5(7Z,10Z,13Z,16Z,19Z)/22:5(4Z,7Z,10Z,13Z,16Z)) + Phosphate; catalysed by Phosphatidylglycerophosphatase and protein-tyrosine phosphatase 1 (Ptpmt1)
8. CDP-DG(22:6(4Z,7Z,10Z,13Z,16Z,19Z)/18:1(11Z)) + PG(22:5(7Z,10Z,13Z,16Z,19Z)/22:5(4Z,7Z,10Z,13Z,16Z)) => Cytidine monophosphate + CL(22:5(7Z,10Z,13Z,16Z,19Z)/22:5(4Z,7Z,10Z,13Z,16Z)/22:6(4Z,7Z,10Z,13Z,16Z,19Z)/18:1(11Z)); catalysed by Cardiolipin synthase (CMP-forming) (Crls1)

Linked pathways:
Glycolysis via Dihydroxyacetone phosphate